Cardiolipin Biosynthesis CL(i-14:0/16:0/a-21:0/i-21:0) (SMP0235790)

Organism: Homo sapiens
Category: Metabolite Pathway / Metabolic

Summary
Cardiolipin (CL) is an important component of the inner mitochondrial membrane where it constitutes about 20% of the total lipid composition. It is essential for the optimal function of numerous enzymes that are involved in mitochondrial energy metabolism (Wikipedia). Cardiolipin biosynthesis occurs mainly in the mitochondria, but there also exists an alternative synthesis route for CDP-diacylglycerol that takes place in the endoplasmic reticulum. This second route may supplement this pathway. All membrane-localized enzymes are coloured dark green in the image. First, dihydroxyacetone phosphate (or glycerone phosphate) from glycolysis is used by the cytosolic enzyme glycerol-3-phosphate dehydrogenase [NAD(+)] to synthesize sn-glycerol 3-phosphate. Second, the mitochondrial outer membrane enzyme glycerol-3-phosphate acyltransferase esterifies an acyl-group to the sn-1 position of sn-glycerol 3-phosphate to form 1-acyl-sn-glycerol 3-phosphate (lysophosphatidic acid or LPA). Third, the enzyme 1-acyl-sn-glycerol-3-phosphate acyltransferase converts LPA into phosphatidic acid (PA or 1,2-diacyl-sn-glycerol 3-phosphate) by esterifying an acyl-group to the sn-2 position of the glycerol backbone. PA is then transferred to the inner mitochondrial membrane to continue cardiolipin synthesis. Fourth, magnesium-dependent phosphatidate cytidylyltransferase catalyzes the conversion of PA into CDP-diacylglycerol. Fifth, CDP-diacylglycerol--glycerol-3-phosphate 3-phosphatidyltransferase synthesizes phosphatidylglycerophosphate (PGP). Sixth, phosphatidylglycerophosphatase and protein-tyrosine phosphatase dephosphorylates PGP to form phosphatidylglycerol (PG). Last, cardiolipin synthase catalyzes the synthesis of cardiolipin by transferring a phosphatidyl group from a second CDP-diacylglycerol to PG. It requires a divalent metal cation cofactor.

Reactions among these elements
1. Dihydroxyacetone phosphate + NADH => Glycerol 3-phosphate + NAD; catalysed by Glycerol-3-phosphate dehydrogenase [NAD(+)], cytoplasmic (GPD1)
2. Isotetradecanoyl-CoA + Glycerol 3-phosphate => Coenzyme A + LysoPA(i-14:0/0:0); catalysed by Glycerol-3-phosphate acyltransferase (GPAM)

Proteins
Glycerol-3-phosphate dehydrogenase [NAD(+)], cytoplasmic (GPD1, P21695); 1-Acyl-sn-glycerol-3-phosphate acyltransferase epsilon (AGPAT5, Q9NUQ2); Phosphatidate cytidylyltransferase 2 (CDS2, O95674); CDP-diacylglycerol--glycerol-3-phosphate 3-phosphatidyltransferase, mitochondrial (PGS1, Q32NB8); Phosphatidylglycerophosphatase and protein-tyrosine phosphatase 1 (PTPMT1, Q8WUK0); Cardiolipin synthase (CRLS1, Q9UJA2); Glycerol-3-phosphate acyltransferase

Genes in the diagram
GPAM

Metabolites
CDP-DG(a-21:0/i-21:0); Coenzyme A; Cytidine monophosphate; Cytidine triphosphate; Dihydroxyacetone phosphate; Glycerol 3-phosphate; Hydrogen Ion; Isotetradecanoyl-CoA; LysoPA(i-14:0/0:0); NAD; NADH; PG(16:0/16:0); Phosphate; Pyrophosphate; Water

References
PMID 16678169, PMID 21173190, PMID 22409430, PMID 18238778, PMID 16460752, PMID 24549054, PMID 7772607, PMID 14702039, PMID 17974005